Metabolic pathways - Thiosulfatimonas sediminis (part 4 of 5)
KEGG pathway tse01100
Organism: Thiosulfatimonas sediminis (Prokaryotes > Bacteria > other Gammaproteobacteria > Thiosulfatimonas)
Projected from a reference pathway through KEGG orthologs, so not all of it need apply to this organism.

Isoleucine biosynthesis, pyruvate => 2-oxobutanoate (module M00535, partly present):
1) Pyruvate <=> (R)-2-Methylmalate. Reaction R07399. No gene is listed for this step.
2) (R)-2-Methylmalate <=> 2-Methylmaleate. (R)-2-Methylmalate <=> 2-Methylmaleate + H2O (R03896, EC 4.2.1.35). Catalysed by 3-isopropylmalate/(R)-2-methylmalate dehydratase large subunit: leuC; 3-isopropylmalate/(R)-2-methylmalate dehydratase small subunit: leuD.
3) 2-Methylmaleate <=> D-erythro-3-Methylmalate. 2-Methylmaleate + H2O <=> D-erythro-3-Methylmalate (R03898, EC 4.2.1.35). Catalysed by 3-isopropylmalate/(R)-2-methylmalate dehydratase large subunit: leuC; 3-isopropylmalate/(R)-2-methylmalate dehydratase small subunit: leuD.
4) D-erythro-3-Methylmalate <=> 2-Oxobutanoate. 2-Oxobutanoate + CO2 + NADH + H+ <=> D-erythro-3-Methylmalate + NAD+ (R00994, EC 1.1.1.85). Catalysed by 3-isopropylmalate dehydrogenase: leuB.

Assimilatory nitrate reduction, nitrate => ammonia (module M00531, partly present):
1) Nitrate <=> Nitrite. Nitrite + Acceptor + H2O <=> Nitrate + Reduced acceptor (R00798, EC 1.7.99.-). Catalysed by assimilatory nitrate reductase catalytic subunit: narB (THMIRHAS_15660).
2) Nitrite <=> Ammonia. Ammonia + 3 NAD+ + 2 H2O <=> Nitrite + 3 NADH + 3 H+ (R00787, EC 1.7.1.15, 1.7.1.4). Catalysed by nitrite reductase (NADH) large subunit: nirB (THMIRHAS_15980); nitrite reductase (NADH) small subunit: THMIRHAS_15670; nitrite reductase [NAD(P)H] large subunit: THMIRHAS_15990. Alternatively: Ammonia + 3 NADP+ + 2 H2O <=> Nitrite + 3 NADPH + 3 H+ (R00789, EC 1.7.1.4). Catalysed by nitrite reductase [NAD(P)H] large subunit: THMIRHAS_15990.

Cysteine biosynthesis, methionine => cysteine (module M00609, partly present):
1) L-Methionine <=> S-Adenosyl-L-methionine. Orthophosphate + Diphosphate + S-Adenosyl-L-methionine <=> ATP + L-Methionine + H2O (R00177, EC 2.5.1.6). Catalysed by S-adenosylmethionine synthetase: metK (THMIRHAS_21250).
2) S-Adenosyl-L-methionine <=> S-Adenosyl-L-homocysteine. Reaction R10404. No gene is listed for this step.
3) S-Adenosyl-L-homocysteine <=> S-Ribosyl-L-homocysteine. S-Adenosyl-L-homocysteine + H2O <=> S-Ribosyl-L-homocysteine + Adenine (R00194, EC 3.2.2.9). Catalysed by adenosylhomocysteine nucleosidase: mtnN (THMIRHAS_24060).
4) S-Ribosyl-L-homocysteine <=> L-Homocysteine. S-Ribosyl-L-homocysteine <=> (S)-4,5-Dihydroxypentane-2,3-dione + L-Homocysteine (R01291, EC 4.4.1.21). Catalysed by S-ribosylhomocysteine lyase: luxS (THMIRHAS_24070).
5) L-Homocysteine <=> L-Cystathionine. Reaction R10305. No gene is listed for this step.
6) L-Cystathionine <=> L-Cysteine. Reaction R01001. No gene is listed for this step.

Guanine ribonucleotide degradation, GMP => Urate (module M00959, partly present):
1) GMP <=> Guanosine. GMP + H2O <=> Guanosine + Orthophosphate (R01227, EC 3.1.3.5, 3.1.3.-). Catalysed by 5'/3'-nucleotidase: surE; GMP/IMP 5'-nucleotidase: THMIRHAS_05480.
2) Guanosine <=> Guanine. Guanosine + Orthophosphate <=> Guanine + alpha-D-Ribose 1-phosphate (R02147, EC 2.4.2.1). Catalysed by purine-nucleoside/S-methyl-5'-thioadenosine phosphorylase / adenosine deaminase: THMIRHAS_11370; purine/pyrimidine-nucleoside phosphorylase: THMIRHAS_17930.
3) Guanine <=> Xanthine. Guanine + H2O <=> Xanthine + Ammonia (R01676, EC 3.5.4.3). Catalysed by guanine deaminase: THMIRHAS_22860.
4) Xanthine <=> Urate. Reaction R02103 or R02107. No gene is listed for this step.

Thiamine salvage pathway, HMP/HET => TMP (module M00899, partly present):
1) 5-(2-Hydroxyethyl)-4-methylthiazole <=> 4-Methyl-5-(2-phosphooxyethyl)thiazole. Reaction R04448. No gene is listed for this step.
2) New starting compound: 4-Amino-5-hydroxymethyl-2-methylpyrimidine <=> 4-Amino-2-methyl-5-(phosphooxymethyl)pyrimidine. ATP + 4-Amino-5-hydroxymethyl-2-methylpyrimidine <=> ADP + 4-Amino-2-methyl-5-(phosphooxymethyl)pyrimidine (R03471, EC 2.7.1.49). Catalysed by hydroxymethylpyrimidine/phosphomethylpyrimidine kinase: THMIRHAS_01380.
3) 4-Amino-2-methyl-5-(phosphooxymethyl)pyrimidine <=> 4-Amino-5-hydroxymethyl-2-methylpyrimidine diphosphate. Reaction R04509 (THMIRHAS_01380), as in step 7 of module M00895.
4) 4-Amino-5-hydroxymethyl-2-methylpyrimidine diphosphate + 4-Methyl-5-(2-phosphooxyethyl)thiazole <=> Thiamin monophosphate. 4-Amino-5-hydroxymethyl-2-methylpyrimidine diphosphate + 4-Methyl-5-(2-phosphooxyethyl)thiazole <=> Diphosphate + Thiamin monophosphate (R03223, EC 2.5.1.3). Catalysed by thiamine-phosphate pyrophosphorylase: thiE.

GDP-D-Rha4N biosynthesis, Fru-6P => GDP-D-Rha4N (module M01006, partly present):
1) D-Fructose 6-phosphate <=> D-Mannose 6-phosphate. Reaction R00772. No gene is listed for this step.
2) D-Mannose 6-phosphate <=> D-Mannose 1-phosphate (R01818, EC 5.4.2.8). Catalysed by phosphomannomutase / phosphoglucomutase: xanA (THMIRHAS_05920).
3) D-Mannose 1-phosphate <=> GDP-mannose. GTP + D-Mannose 1-phosphate <=> Diphosphate + GDP-mannose (R00885, EC 2.7.7.13). Catalysed by mannose-1-phosphate guanylyltransferase: THMIRHAS_05060.
4) GDP-mannose <=> GDP-4-dehydro-6-deoxy-D-mannose. Reaction R00888 (gmd), as in step 1 of module M01019.
5) GDP-4-dehydro-6-deoxy-D-mannose <=> GDP-4-amino-4,6-dideoxy-alpha-D-mannose. Reaction R10460. No gene is listed for this step.

Serine biosynthesis, glycerate-3P => serine (module M00020, partly present):
1) 3-Phospho-D-glycerate <=> 3-Phosphonooxypyruvate. Reaction R01513. No gene is listed for this step.
2) 3-Phosphonooxypyruvate <=> O-Phospho-L-serine. O-Phospho-L-serine + 2-Oxoglutarate <=> 3-Phosphonooxypyruvate + L-Glutamate (R04173, EC 2.6.1.52). Catalysed by phosphoserine aminotransferase: serC.
3) O-Phospho-L-serine <=> L-Serine. O-Phospho-L-serine + H2O <=> L-Serine + Orthophosphate (R00582, EC 3.1.3.3). Catalysed by phosphoserine phosphatase: THMIRHAS_07800.

Polyamine biosynthesis, arginine => agmatine => putrescine => spermidine (module M00133, partly present):
1) L-Arginine <=> Agmatine. Reaction R00566. No gene is listed for this step.
2) Agmatine <=> Putrescine. Reaction R01157. No gene is listed for this step.
3) New starting compound: S-Adenosyl-L-methionine <=> S-Adenosylmethioninamine. S-Adenosyl-L-methionine + H+ <=> S-Adenosylmethioninamine + CO2 (R00178, EC 4.1.1.50). Catalysed by S-adenosylmethionine decarboxylase: speH (THMIRHAS_03290).
4) S-Adenosylmethioninamine + Putrescine <=> Spermidine. S-Adenosylmethioninamine + Putrescine <=> 5'-Methylthioadenosine + Spermidine (R01920, EC 2.5.1.16). Catalysed by spermidine synthase: speE (THMIRHAS_03300), THMIRHAS_05450.

Glycogen degradation, glycogen => glucose-6P (module M00855, partly present):
1) Starch <=> D-Glucose 1-phosphate. Starch + Orthophosphate <=> Amylose + D-Glucose 1-phosphate (R02111, EC 2.4.1.1). Catalysed by glycogen phosphorylase: glgP (THMIRHAS_04540); 4-alpha-glucanotransferase: THMIRHAS_04510.
2) D-Glucose 1-phosphate <=> D-Glucose 6-phosphate (R08639, EC 5.4.2.2). Catalysed by phosphoglucomutase: pgm (THMIRHAS_22820); phosphomannomutase / phosphoglucomutase: xanA.

GDP-DDmanHep biosynthesis, sedoheptulose-7P => GDP-DDmanHep (module M01028, partly present):
1) Sedoheptulose 7-phosphate <=> D-glycero-alpha-D-manno-Heptose 7-phosphate (R09769, EC 5.3.1.28). Catalysed by D-sedoheptulose 7-phosphate isomerase: gmhA1.
2) D-glycero-alpha-D-manno-Heptose 7-phosphate <=> D-glycero-alpha-D-manno-Heptose 1,7-bisphosphate. Reaction R09770. No gene is listed for this step.
3) D-glycero-alpha-D-manno-Heptose 1,7-bisphosphate <=> D-glycero-alpha-D-manno-Heptose 1-phosphate. D-glycero-alpha-D-manno-Heptose 1,7-bisphosphate + H2O <=> D-glycero-alpha-D-manno-Heptose 1-phosphate + Orthophosphate (R09771, EC 3.1.3.83). Catalysed by D-glycero-D-manno-heptose 1,7-bisphosphate phosphatase: THMIRHAS_03530.
4) D-glycero-alpha-D-manno-Heptose 1-phosphate <=> GDP-D-glycero-alpha-D-manno-heptose. Reaction R09772. No gene is listed for this step.

Further reactions:
  3-Oxopropanoate <=> 3-Hydroxypropanoate. 3-Hydroxypropanoate + NADP+ <=> 3-Oxopropanoate + NADPH + H+ (R09289, EC 1.1.1.-). Catalysed by 3-hydroxy acid dehydrogenase / malonic semialdehyde reductase: THMIRHAS_18900.
  2-Oxoglutarate <=> L-Glutamate. L-Glutamate + NADP+ + H2O <=> 2-Oxoglutarate + Ammonia + NADPH + H+ (R00248, EC 1.4.1.13). Catalysed by glutamate synthase (NADPH) large chain: gltB (THMIRHAS_23330); glutamate synthase (NADPH) small chain: gltD (THMIRHAS_23340).
  5'-Methylthioadenosine <=> 5-Methylthio-D-ribose. 5'-Methylthioadenosine + H2O <=> Adenine + 5-Methylthio-D-ribose (R01401, EC 3.2.2.9). Catalysed by adenosylhomocysteine nucleosidase: mtnN.
  5'-Methylthioadenosine <=> S-Methyl-5-thio-D-ribose 1-phosphate. 5'-Methylthioadenosine + Orthophosphate <=> Adenine + S-Methyl-5-thio-D-ribose 1-phosphate (R01402, EC 2.4.2.28). Catalysed by purine-nucleoside/S-methyl-5'-thioadenosine phosphorylase / adenosine deaminase: THMIRHAS_11370.
  5-Oxopentanoate <=> Glutarate. 5-Oxopentanoate + NAD+ + H2O <=> Glutarate + NADH + H+ (R02401, EC 1.2.1.20). Catalysed by succinate-semialdehyde dehydrogenase / glutarate-semialdehyde dehydrogenase: THMIRHAS_22510.
  Hydrogenobyrinate a,c diamide <=> Cob(II)yrinate a,c diamide. Hydrogenobyrinate a,c diamide + Cobalt ion + ATP + H2O <=> Cob(II)yrinate a,c diamide + Orthophosphate + ADP + H+ (R05227, EC 6.6.1.2). Catalysed by cobaltochelatase CobN: THMIRHAS_24010, THMIRHAS_24030.
  L-Serine <=> Hydroxypyruvate. L-Serine + Glyoxylate <=> Hydroxypyruvate + Glycine (R00588, EC 2.6.1.45). Catalysed by alanine-glyoxylate transaminase / serine-glyoxylate transaminase / serine-pyruvate transaminase: agxT (THMIRHAS_18890).
  D-Glycerate <=> 2-Phospho-D-glycerate. D-Glycerate + ATP <=> 2-Phospho-D-glycerate + ADP (R08572, EC 2.7.1.165). Catalysed by glycerate 2-kinase: glxK (THMIRHAS_02760).
  alpha-D-Glucose 6-phosphate <=> beta-D-Glucose 6-phosphate (R02739, EC 5.1.3.15, 5.3.1.9). Catalysed by glucose-6-phosphate 1-epimerase: THMIRHAS_24550; glucose-6-phosphate isomerase: pgi.
  D-Ribulose 1,5-bisphosphate <=> 2-Phosphoglycolate + 3-Phospho-D-glycerate. D-Ribulose 1,5-bisphosphate + Oxygen <=> 3-Phospho-D-glycerate + 2-Phosphoglycolate (R03140, EC 4.1.1.39). Catalysed by ribulose-bisphosphate carboxylase large chain: cbbL_1, cbbL_2; ribulose-bisphosphate carboxylase small chain: rbcS_1, rbcS_2.
  2-Phosphoglycolate <=> Glycolate. 2-Phosphoglycolate + H2O <=> Glycolate + Orthophosphate (R01334, EC 3.1.3.18). Catalysed by phosphoglycolate phosphatase: gph (THMIRHAS_03170), THMIRHAS_16450.
  Glycolate + Oxygen <=> Glyoxylate + Hydrogen peroxide (R00475, EC 1.1.3.15). Catalysed by glycolate dehydrogenase FAD-linked subunit: glcD (THMIRHAS_18880); glycolate dehydrogenase FAD-binding subunit: glcE (THMIRHAS_18870); glycolate dehydrogenase iron-sulfur subunit: THMIRHAS_18860.
  Glyoxylate + L-Glutamate <=> 2-Oxoglutarate + Glycine. Glycine + 2-Oxoglutarate <=> Glyoxylate + L-Glutamate (R00372, EC 2.6.1.44). Catalysed by alanine-glyoxylate transaminase / serine-glyoxylate transaminase / serine-pyruvate transaminase: agxT.
  Glyoxylate <=> Glycine. L-Alanine + Glyoxylate <=> Pyruvate + Glycine (R00369, EC 2.6.1.44). Catalysed by alanine-glyoxylate transaminase / serine-glyoxylate transaminase / serine-pyruvate transaminase: agxT.
  Glycine <=> Ammonia. Glycine + Tetrahydrofolate + NAD+ <=> 5,10-Methylenetetrahydrofolate + Ammonia + CO2 + NADH + H+ (R01221, EC 1.4.1.27). Catalysed by dihydrolipoyl dehydrogenase: THMIRHAS_08600, lpdA; glycine cleavage system H protein: gcvH (THMIRHAS_21560).
  Uridine <=> alpha-D-Ribose 1-phosphate. Uridine + Orthophosphate <=> Uracil + alpha-D-Ribose 1-phosphate (R01876, EC 2.4.2.2). Catalysed by purine/pyrimidine-nucleoside phosphorylase: THMIRHAS_17930.
  1,4-Dihydroxy-2-naphthoate + all-trans-Polyprenyl diphosphate <=> Demethylmenaquinol. all-trans-Polyprenyl diphosphate + 1,4-Dihydroxy-2-naphthoate <=> Demethylmenaquinol + Diphosphate + CO2 (R10757, EC 2.5.1.74). Catalysed by 1,4-dihydroxy-2-naphthoate polyprenyltransferase: THMIRHAS_12000.
  Demethylmenaquinol <=> Menaquinol. Demethylmenaquinol + S-Adenosyl-L-methionine <=> Menaquinol + S-Adenosyl-L-homocysteine (R09736, EC 2.1.1.163). Catalysed by demethylmenaquinone methyltransferase / 2-methoxy-6-polyprenyl-1,4-benzoquinol methylase: ubiE.
  Coproporphyrin III <=> Fe-coproporphyrin III. Fe-coproporphyrin III + 2 H+ <=> Coproporphyrin III + Fe2+ (R11329, EC 4.99.1.9). Catalysed by protoporphyrin/coproporphyrin ferrochelatase: hemH2.
  L-Leucine <=> 4-Methyl-2-oxopentanoate. L-Leucine + 2-Oxoglutarate <=> 4-Methyl-2-oxopentanoate + L-Glutamate (R01090, EC 2.6.1.42). Catalysed by branched-chain amino acid aminotransferase: ilvE.
  Oxaloacetate <=> L-Aspartate. L-Aspartate + 2-Oxoglutarate <=> Oxaloacetate + L-Glutamate (R00355, EC 2.6.1.1). Catalysed by aspartate aminotransferase: aspC.
  Anthraniloyl-CoA <=> 2-Methylquinolin-4-ol. Anthraniloyl-CoA + 2 Malonyl-CoA <=> 2-Methylquinolin-4-ol + 3 CO2 + 3 CoA (R12049, EC 2.3.1.-). Catalysed by acyl carrier protein: acpP (THMIRHAS_16370).
  Indoleglycerol phosphate <=> Indole. Indoleglycerol phosphate <=> Indole + D-Glyceraldehyde 3-phosphate (R02340, EC 4.2.1.20). Catalysed by tryptophan synthase alpha chain: trpA; tryptophan synthase beta chain: trpB.
  Acetate <=> Acetyl-CoA. ATP + Acetate + CoA <=> AMP + Diphosphate + Acetyl-CoA (R00235, EC 6.2.1.1). Catalysed by acetyl-CoA synthetase: acsA (THMIRHAS_14080).
  5,10-Methylenetetrahydrofolate <=> 5-Methyltetrahydrofolate. 5-Methyltetrahydrofolate + NAD+ <=> 5,10-Methylenetetrahydrofolate + NADH + H+ (R07168, EC 1.5.1.54). Catalysed by methylenetetrahydrofolate reductase (NADH): metF (THMIRHAS_21260).
  Thiamin monophosphate <=> Thiamine. Thiamin monophosphate + H2O <=> Thiamine + Orthophosphate (R02135, EC 3.1.3.100). Catalysed by ribosome biogenesis GTPase / thiamine phosphate phosphatase: rsgA (THMIRHAS_18510).
  L-Threonine <=> 2-Oxobutanoate. L-Threonine <=> 2-Oxobutanoate + Ammonia (R00996, EC 4.3.1.19). Catalysed by threonine dehydratase: ilvA1 (THMIRHAS_10390).
  7,8-Dihydroneopterin 3'-triphosphate <=> 6-Pyruvoyltetrahydropterin. 7,8-Dihydroneopterin 3'-triphosphate <=> 6-Pyruvoyltetrahydropterin + Triphosphate (R04286, EC 4.2.3.12). Catalysed by 6-pyruvoyltetrahydropterin/6-carboxytetrahydropterin synthase: THMIRHAS_10830.
  L-Serine <=> O-Acetyl-L-serine. L-Serine + Acetyl-CoA <=> O-Acetyl-L-serine + CoA (R00586, EC 2.3.1.30). Catalysed by serine O-acetyltransferase: cysE (THMIRHAS_18650).
  Ammonia <=> L-Glutamine. ATP + L-Glutamate + Ammonia <=> ADP + Orthophosphate + L-Glutamine (R00253, EC 6.3.1.2). Catalysed by glutamine synthetase: THMIRHAS_07180.
  L-Serine <=> Pyruvate. L-Serine <=> Pyruvate + Ammonia (R00220, EC 4.3.1.19). Catalysed by threonine dehydratase: ilvA1.
  8-Amino-7-(carboxyamino)nonanoate <=> Dethiobiotin. 8-Amino-7-(carboxyamino)nonanoate + ATP <=> Dethiobiotin + ADP + Orthophosphate (R12934, EC 6.3.3.3). Catalysed by dethiobiotin synthetase: bioD.
  S-Adenosyl-L-methionine <=> S-Adenosyl-L-homocysteine. S-Adenosyl-L-methionine + DNA cytosine <=> S-Adenosyl-L-homocysteine + 5-Methylcytosine in DNA (R04858, EC 2.1.1.37). Catalysed by DNA (cytosine-5)-methyltransferase 1: THMIRHAS_07530.
  1D-myo-Inositol 3-phosphate <=> myo-Inositol. 1D-myo-Inositol 3-phosphate + H2O <=> myo-Inositol + Orthophosphate (R01187, EC 3.1.3.25). Catalysed by myo-inositol-1(or 4)-monophosphatase: THMIRHAS_06930, THMIRHAS_18670.
  Sulfite <=> Hydrogen sulfide. Hydrogen sulfide + 3 NADP+ + 3 H2O <=> Sulfite + 3 NADPH + 3 H+ (R00858, EC 1.8.1.2). Catalysed by sulfite reductase (NADPH) flavoprotein alpha-component: THMIRHAS_22570.
  Dihydrolipoylprotein <=> Lipoylprotein. Dihydrolipoylprotein + NAD+ <=> Lipoylprotein + NADH + H+ (R03815, EC 1.8.1.4). Catalysed by dihydrolipoyl dehydrogenase: THMIRHAS_08600, lpdA.
  UDP-alpha-D-galactose <=> UDP-glucose. UDP-glucose <=> UDP-alpha-D-galactose (R00291, EC 5.1.3.2). Catalysed by UDP-glucose 4-epimerase: galE (THMIRHAS_06530).
  1-Acyl-sn-glycerol 3-phosphate <=> Phosphatidate. Phosphatidate + CoA <=> 1-Acyl-sn-glycerol 3-phosphate + Acyl-CoA (R02241, EC 2.3.1.51). Catalysed by 1-acyl-sn-glycerol-3-phosphate acyltransferase: THMIRHAS_03540.
  (S)-1-Pyrroline-5-carboxylate <=> L-Proline. L-Proline + NAD+ <=> (S)-1-Pyrroline-5-carboxylate + NADH + H+ (R01248, EC 1.5.1.2). Catalysed by pyrroline-5-carboxylate reductase: proC.
  Prephenate <=> Phenylpyruvate. Prephenate <=> Phenylpyruvate + H2O + CO2 (R01373, EC 4.2.1.51). Catalysed by chorismate mutase / prephenate dehydratase: pheA.
  Phenylpyruvate <=> L-Phenylalanine. L-Phenylalanine + 2-Oxoglutarate <=> Phenylpyruvate + L-Glutamate (R00694, EC 2.6.1.1, 2.6.1.9). Catalysed by aspartate aminotransferase: aspC; histidinol-phosphate aminotransferase: hisC2, hisC1.
  Succinate semialdehyde <=> Succinate. Succinate semialdehyde + NAD+ + H2O <=> Succinate + NADH + H+ (R00713, EC 1.2.1.16). Catalysed by succinate-semialdehyde dehydrogenase / glutarate-semialdehyde dehydrogenase: THMIRHAS_22510.
  Succinate semialdehyde <=> Succinate. Succinate semialdehyde + NADP+ + H2O <=> Succinate + NADPH + H+ (R00714, EC 1.2.1.16, 1.2.1.79). Catalysed by succinate-semialdehyde dehydrogenase / glutarate-semialdehyde dehydrogenase: THMIRHAS_22510.
  L-Arogenate <=> L-Tyrosine. L-Arogenate + NAD+ <=> L-Tyrosine + CO2 + NADH + H+ (R00732, EC 1.3.1.43). Catalysed by cyclohexadieny/prephenate dehydrogenase / 3-phosphoshikimate 1-carboxyvinyltransferase: THMIRHAS_13620.
  (Gal)2 (GalNAc)1 (GlcA)1 (Xyl)1 (Ser)1 <=> (Gal)2 (GalNAc)1 (GlcA)2 (Xyl)1 (Ser)1. UDP-D-glucuronate + G00158 <=> UDP + G00159 (R05931, EC 2.4.1.226). Catalysed by chondroitin synthase: THMIRHAS_15300.
  (Gal)2 (GalNAc)1 (GlcA)2 (Xyl)1 (Ser)1 <=> (Gal)2 (GalNAc)2 (GlcA)2 (Xyl)1 (Ser)1. UDP-N-acetyl-D-galactosamine + G00159 <=> UDP + G00160 (R05932, EC 2.4.1.175). Catalysed by chondroitin synthase: THMIRHAS_15300.
  alpha-D-Glucose 6-phosphate <=> D-Glucose 1-phosphate. D-Glucose 1-phosphate <=> alpha-D-Glucose 6-phosphate (R00959, EC 5.4.2.2). Catalysed by phosphoglucomutase: pgm; phosphomannomutase / phosphoglucomutase: xanA.
  L-Arogenate <=> L-Phenylalanine. L-Arogenate <=> L-Phenylalanine + H2O + CO2 (R00691, EC 4.2.1.51). Catalysed by chorismate mutase / prephenate dehydratase: pheA.
  L-Ornithine <=> Putrescine. L-Ornithine <=> Putrescine + CO2 (R00670, EC 4.1.1.17). Catalysed by ornithine decarboxylase: THMIRHAS_03310.
  Ubiquinone + NADH + H+ => Ubiquinol + NAD+. Ubiquinone + NADH + H+ + 4 H+ <=> Ubiquinol + NAD+ + 4 H+ (R11945, EC 7.1.1.2). Catalysed by NADH-quinone oxidoreductase subunit A: nuoA (THMIRHAS_17390); NADH-quinone oxidoreductase subunit B: nuoB1 (THMIRHAS_17380); NADH-quinone oxidoreductase subunit C: nuoC (THMIRHAS_17370); NADH-quinone oxidoreductase subunit D: nuoD (THMIRHAS_17360); NADH-quinone oxidoreductase subunit E: THMIRHAS_17350; NADH-quinone oxidoreductase subunit F: nuoF (THMIRHAS_17340); NADH-quinone oxidoreductase subunit G: nuoG (THMIRHAS_17330); NADH-quinone oxidoreductase subunit H: nuoH (THMIRHAS_17320); NADH-quinone oxidoreductase subunit I: nuoI (THMIRHAS_17310); NADH-quinone oxidoreductase subunit J: nuoJ (THMIRHAS_17300); NADH-quinone oxidoreductase subunit K: nuoK (THMIRHAS_17290); NADH-quinone oxidoreductase subunit L: THMIRHAS_17280; NADH-quinone oxidoreductase subunit M: nuoM (THMIRHAS_17270); NADH-quinone oxidoreductase subunit N: nuoN (THMIRHAS_17260).
  D-Ribose 5-phosphate <=> 5-Phospho-alpha-D-ribose 1-diphosphate. ATP + D-Ribose 5-phosphate <=> AMP + 5-Phospho-alpha-D-ribose 1-diphosphate (R01049, EC 2.7.6.1). Catalysed by ribose-phosphate pyrophosphokinase: prs (THMIRHAS_03740).
  Thiosulfate <=> Sulfate. Thiosulfate + 5 H2O + 8 Ferricytochrome c <=> 2 Sulfate + 8 Ferrocytochrome c + 10 H+ (R10151). Catalysed by L-cysteine S-thiosulfotransferase: soxA (THMIRHAS_18780); L-cysteine S-thiosulfotransferase: soxX (THMIRHAS_18750); S-sulfosulfanyl-L-cysteine sulfohydrolase: soxB (THMIRHAS_10590); sulfane dehydrogenase subunit SoxC: soxC (THMIRHAS_01540); sulfur-oxidizing protein SoxY: soxY (THMIRHAS_18760); sulfur-oxidizing protein SoxZ: THMIRHAS_18770; S-disulfanyl-L-cysteine oxidoreductase SoxD: THMIRHAS_01550.
  Hydrogen sulfide <=> Sulfur. Hydrogen sulfide + 2 Ferricytochrome c <=> Sulfur + 2 Ferrocytochrome c + 2 H+ (R09499, EC 1.8.2.3). Catalysed by sulfide dehydrogenase [flavocytochrome c] flavoprotein chain: fccB-2_1 (THMIRHAS_18290), fccB-2_2 (THMIRHAS_20620), fccB-2_3 (THMIRHAS_20630), fccB-2_4 (THMIRHAS_20660), THMIRHAS_22910; cytochrome subunit of sulfide dehydrogenase: THMIRHAS_18280, THMIRHAS_20610, THMIRHAS_20640, THMIRHAS_20650.
  2-Oxoadipate <=> Glutaryl-CoA. 2-Oxoadipate + CoA + NAD+ <=> Glutaryl-CoA + CO2 + NADH + H+ (R01933, EC 1.2.1.-). Catalysed by dihydrolipoyl dehydrogenase: THMIRHAS_08600, lpdA.
  Malonyl-[acyl-carrier protein] + Hexadecanoyl-[acp] <=> 3-Oxostearoyl-[acp]. Hexadecanoyl-[acp] + Malonyl-[acyl-carrier protein] <=> 3-Oxostearoyl-[acp] + Acyl-carrier protein + CO2 (R07762, EC 2.3.1.179, 2.3.1.41). Catalysed by 3-oxoacyl-[acyl-carrier-protein] synthase I: fabB; 3-oxoacyl-[acyl-carrier-protein] synthase II: fabF.
  3-Oxostearoyl-[acp] <=> (3R)-3-Hydroxyoctadecanoyl-[acyl-carrier protein]. 3-Oxostearoyl-[acp] + NADPH + H+ <=> (3R)-3-Hydroxyoctadecanoyl-[acyl-carrier protein] + NADP+ (R07763, EC 1.1.1.100). Catalysed by 3-oxoacyl-[acyl-carrier protein] reductase: THMIRHAS_16380.
  (3R)-3-Hydroxyoctadecanoyl-[acyl-carrier protein] <=> (2E)-Octadecenoyl-[acp]. (3R)-3-Hydroxyoctadecanoyl-[acyl-carrier protein] <=> (2E)-Octadecenoyl-[acp] + H2O (R07764, EC 2.3.1.-, 4.2.1.-). Catalysed by 3-hydroxyacyl-[acyl-carrier-protein] dehydratase: fabZ.
  (2E)-Octadecenoyl-[acp] <=> Octadecanoyl-[acyl-carrier protein]. (2E)-Octadecenoyl-[acp] + NADH + H+ <=> Octadecanoyl-[acyl-carrier protein] + NAD+ (R07765, EC 1.3.1.9). Catalysed by enoyl-[acyl-carrier protein] reductase I: fabI.
  CoA <=> Acyl-carrier protein. CoA + Apo-[acyl-carrier protein] <=> Adenosine 3',5'-bisphosphate + Acyl-carrier protein (R01625, EC 2.7.8.7). Catalysed by holo-[acyl-carrier protein] synthase: acpS (THMIRHAS_14980).
  L-Glutamate <=> L-Glutamine. L-Glutamine + H2O <=> L-Glutamate + Ammonia (R00256, EC 6.3.5.5). Catalysed by carbamoyl-phosphate synthase large subunit: carB; carbamoyl-phosphate synthase small subunit: carA.
  2-Oxoglutaramate <=> 2-Oxoglutarate. 2-Oxoglutaramate + H2O <=> 2-Oxoglutarate + Ammonia (R00269, EC 3.5.1.3). Catalysed by omega-amidase: THMIRHAS_07940.
  L-Glutamate <=> D-Glutamate (R00260, EC 5.1.1.3). Catalysed by glutamate racemase: murI (THMIRHAS_17710).
  2-Oxoglutarate <=> L-Glutamate. 2 L-Glutamate + NADP+ <=> L-Glutamine + 2-Oxoglutarate + NADPH + H+ (R00114, EC 1.4.1.13). Catalysed by glutamate synthase (NADPH) large chain: gltB; glutamate synthase (NADPH) small chain: gltD.
  (4R)-4-Hydroxy-2-oxoglutarate <=> L-erythro-4-Hydroxyglutamate. L-erythro-4-Hydroxyglutamate + 2-Oxoglutarate <=> (4R)-4-Hydroxy-2-oxoglutarate + L-Glutamate (R05052, EC 2.6.1.1). Catalysed by aspartate aminotransferase: aspC.
  Glyoxylate <=> Glycolate. Glycolate + Acceptor <=> Glyoxylate + Reduced acceptor (R00476, EC 1.1.99.14). Catalysed by glycolate dehydrogenase FAD-linked subunit: glcD; glycolate dehydrogenase FAD-binding subunit: glcE; glycolate dehydrogenase iron-sulfur subunit: THMIRHAS_18860.
  L-Serine + Glyoxylate <=> Glycine + Hydroxypyruvate. L-Serine + Pyruvate <=> Hydroxypyruvate + L-Alanine (R00585, EC 2.6.1.51). Catalysed by alanine-glyoxylate transaminase / serine-glyoxylate transaminase / serine-pyruvate transaminase: agxT.
  Acetate <=> Acetyl adenylate. ATP + Acetate <=> Diphosphate + Acetyl adenylate (R00316, EC 6.2.1.1). Catalysed by acetyl-CoA synthetase: acsA.
  Acetyl adenylate <=> Acetyl-CoA. Acetyl adenylate + CoA <=> AMP + Acetyl-CoA (R00236, EC 6.2.1.1). Catalysed by acetyl-CoA synthetase: acsA.
  Pyruvate <=> Acetyl-CoA. Pyruvate + CoA + NAD+ <=> Acetyl-CoA + CO2 + NADH + H+ (R00209, EC 1.2.1.104). Catalysed by pyruvate dehydrogenase E1 component: aceE (THMIRHAS_11450); dihydrolipoyl dehydrogenase: THMIRHAS_08600, lpdA; pyruvate dehydrogenase E2 component (dihydrolipoyllysine-residue acetyltransferase): THMIRHAS_11460.
  Pyruvate <=> (R)-Lactate. (R)-Lactate + NAD+ <=> Pyruvate + NADH + H+ (R00704, EC 1.1.1.28). Catalysed by D-lactate dehydrogenase: ldhA (THMIRHAS_23370).
  Pyruvate <=> L-Cysteine. L-Cysteine + H2O <=> Hydrogen sulfide + Pyruvate + Ammonia (R00782, EC 4.4.1.13). Catalysed by cysteine-S-conjugate beta-lyase: THMIRHAS_24520.
  L-Cystine <=> Thiocysteine. L-Cystine + H2O <=> Pyruvate + Ammonia + Thiocysteine (R02408, EC 4.4.1.13). Catalysed by cysteine-S-conjugate beta-lyase: THMIRHAS_24520.
  L-Cysteate <=> 3-Sulfopyruvate. L-Cysteate + 2-Oxoglutarate <=> 3-Sulfopyruvate + L-Glutamate (R02433, EC 2.6.1.1). Catalysed by aspartate aminotransferase: aspC.
  D-Alanine <=> D-Alanyl-D-alanine. ATP + 2 D-Alanine <=> ADP + Orthophosphate + D-Alanyl-D-alanine (R01150, EC 6.3.2.4). Catalysed by D-alanine-D-alanine ligase: ddlB (THMIRHAS_19000).
  3-Sulfinylpyruvate <=> 3-Sulfino-L-alanine. 3-Sulfino-L-alanine + 2-Oxoglutarate <=> 3-Sulfinylpyruvate + L-Glutamate (R02619, EC 2.6.1.1). Catalysed by aspartate aminotransferase: aspC.
  Mercaptopyruvate <=> L-Cysteine. L-Cysteine + 2-Oxoglutarate <=> Mercaptopyruvate + Glutamate (R00896, EC 2.6.1.1). Catalysed by aspartate aminotransferase: aspC.
  Phosphoenolpyruvate <=> Pyruvate. Nucleoside triphosphate + Pyruvate <=> NDP + Phosphoenolpyruvate (R02320, EC 2.7.1.40). Catalysed by pyruvate kinase: pyk-2.
  Oxaloacetate <=> L-Aspartate. L-Aspartate + H2O + Oxygen <=> Oxaloacetate + Ammonia + Hydrogen peroxide (R00357, EC 1.4.3.16). Catalysed by L-aspartate oxidase: nadB.
  L-Threonine O-3-phosphate <=> D-1-Aminopropan-2-ol O-phosphate. L-Threonine O-3-phosphate <=> D-1-Aminopropan-2-ol O-phosphate + CO2 (R06530, EC 4.1.1.81). Catalysed by threonine-phosphate decarboxylase: cobD (THMIRHAS_14740).
  2-Oxoglutarate <=> Succinyl-CoA. 2-Oxoglutarate + CoA + NAD+ <=> Succinyl-CoA + CO2 + NADH + H+ (R08549, EC 1.2.1.105). Catalysed by dihydrolipoyl dehydrogenase: THMIRHAS_08600, lpdA.
  (9Z,12Z,15Z)-Octadecatrienoic acid <=> Phosphatidylcholine. Phosphatidylcholine + H2O <=> 1-Acyl-sn-glycero-3-phosphocholine + (9Z,12Z,15Z)-Octadecatrienoic acid (R07859, EC 3.1.1.4). Catalysed by phospholipase A1/A2: pldA (THMIRHAS_01280).
  (9Z,12Z,15Z)-Octadecatrienoic acid <=> Phosphatidylcholine. Phosphatidylcholine + H2O <=> 2-Acyl-sn-glycero-3-phosphocholine + (9Z,12Z,15Z)-Octadecatrienoic acid (R07860, EC 3.1.1.32). Catalysed by phospholipase A1/A2: pldA.
  L-Phenylalanine <=> 2-Phenylacetamide. L-Phenylalanine + Oxygen <=> 2-Phenylacetamide + CO2 (R00698, EC 1.11.1.21). Catalysed by catalase-peroxidase: katG1 (THMIRHAS_01490).
  4-Coumaryl alcohol <=> p-Hydroxyphenyl lignin (R04007, EC 1.11.1.21). Catalysed by catalase-peroxidase: katG1.
  Coniferyl alcohol <=> Guaiacyl lignin (R02596, EC 1.11.1.21). Catalysed by catalase-peroxidase: katG1.
  Sinapyl alcohol <=> Syringyl lignin (R03919, EC 1.11.1.21). Catalysed by catalase-peroxidase: katG1.
  Itaconate <=> Itaconyl-CoA. ATP + Itaconate + CoA <=> ADP + Orthophosphate + Itaconyl-CoA (R02404, EC 6.2.1.5). Catalysed by succinyl-CoA synthetase alpha subunit: sucD; succinyl-CoA synthetase beta subunit: sucC.
  D-Fructose 6-phosphate <=> D-Fructose 1,6-bisphosphate. Diphosphate + D-Fructose 6-phosphate <=> Orthophosphate + D-Fructose 1,6-bisphosphate (R00764, EC 2.7.1.90). Catalysed by ATP-dependent phosphofructokinase / diphosphate-dependent phosphofructokinase: pfp.
  D-Ribulose 5-phosphate <=> D-Ribulose. ATP + D-Ribulose <=> ADP + D-Ribulose 5-phosphate (R01526, EC 2.7.1.47). Catalysed by D-ribulokinase: THMIRHAS_13140.
  GTP <=> Guanosine 3'-diphosphate 5'-triphosphate. ATP + GTP <=> AMP + Guanosine 3'-diphosphate 5'-triphosphate (R00429, EC 2.7.6.5). Catalysed by GTP pyrophosphokinase: THMIRHAS_13370; GTP diphosphokinase / guanosine-3',5'-bis(diphosphate) 3'-diphosphatase: spoT (THMIRHAS_24600).
  Guanosine 3'-diphosphate 5'-triphosphate <=> Guanosine 3',5'-bis(diphosphate). Guanosine 3'-diphosphate 5'-triphosphate + H2O <=> Guanosine 3',5'-bis(diphosphate) + Orthophosphate (R03409, EC 3.6.1.11, 3.6.1.40). Catalysed by exopolyphosphatase / guanosine-5'-triphosphate,3'-diphosphate pyrophosphatase: ppx (THMIRHAS_22560).
  Guanosine 3',5'-bis(diphosphate) <=> GDP. Guanosine 3',5'-bis(diphosphate) + H2O <=> GDP + Diphosphate (R00336, EC 3.1.7.2). Catalysed by GTP diphosphokinase / guanosine-3',5'-bis(diphosphate) 3'-diphosphatase: spoT.
  GDP <=> GTP. GTP + Pyruvate <=> GDP + Phosphoenolpyruvate (R00430, EC 2.7.1.40). Catalysed by pyruvate kinase: pyk-2.
  Xanthosine 5'-phosphate <=> Xanthosine. Xanthosine 5'-phosphate + H2O <=> Xanthosine + Orthophosphate (R02719, EC 3.1.3.5). Catalysed by 5'/3'-nucleotidase: surE.
  Xanthosine <=> Xanthine. Xanthosine + Orthophosphate <=> Xanthine + alpha-D-Ribose 1-phosphate (R02297, EC 2.4.2.1). Catalysed by purine/pyrimidine-nucleoside phosphorylase: THMIRHAS_17930.
  dGTP <=> dGMP. dGTP + H2O <=> dGMP + Diphosphate (R01855, EC 3.6.1.-). Catalysed by XTP/dITP diphosphohydrolase: rdgB (THMIRHAS_23620), THMIRHAS_24310.
  dGTP <=> Deoxyguanosine. dGTP + H2O <=> Deoxyguanosine + Triphosphate (R01856, EC 3.1.5.1). Catalysed by dGTPase: THMIRHAS_10410.
  Deoxyguanosine <=> dGMP. dGMP + H2O <=> Deoxyguanosine + Orthophosphate (R01968, EC 3.1.3.5). Catalysed by 5'/3'-nucleotidase: surE.
  Dihydrofolate <=> Folate. Dihydrofolate + NAD+ <=> Folate + NADH + H+ (R02235, EC 1.5.1.3). Catalysed by dihydrofolate reductase: THMIRHAS_19180.
  Folate <=> Tetrahydrofolate. Tetrahydrofolate + 2 NAD+ <=> Folate + 2 NADH + 2 H+ (R00937, EC 1.5.1.3). Catalysed by dihydrofolate reductase: THMIRHAS_19180.
  Tetrahydrofolate <=> 10-Formyltetrahydrofolate. 10-Formyltetrahydrofolate + H2O <=> Formate + Tetrahydrofolate (R00944, EC 3.5.1.10). Catalysed by formyltetrahydrofolate deformylase: purU1 (THMIRHAS_01320).
  Folinic acid <=> 5,10-Methenyltetrahydrofolate. ATP + Folinic acid + H+ <=> ADP + Orthophosphate + 5,10-Methenyltetrahydrofolate (R02301, EC 6.3.3.2). Catalysed by 5-formyltetrahydrofolate cyclo-ligase: THMIRHAS_10450.
  Tetrahydrofolate <=> 10-Formyltetrahydrofolate. L-Methionyl-tRNA + 10-Formyltetrahydrofolate <=> Tetrahydrofolate + N-Formylmethionyl-tRNA (R03940, EC 2.1.2.9). Catalysed by methionyl-tRNA formyltransferase: fmt (THMIRHAS_02500).
  Tetrahydrofolate <=> 5,10-Methenyltetrahydrofolate. 5'-Phosphoribosylglycinamide + 5,10-Methenyltetrahydrofolate + H2O <=> 5'-Phosphoribosyl-N-formylglycinamide + Tetrahydrofolate (R04326, EC 2.1.2.2). Catalysed by phosphoribosylglycinamide formyltransferase 1: purN.
  Folate <=> Tetrahydrofolate. Tetrahydrofolate + 2 NADP+ <=> Folate + 2 NADPH + 2 H+ (R00940, EC 1.5.1.3). Catalysed by dihydrofolate reductase: THMIRHAS_19180.
  Dihydrofolate <=> Folate. Dihydrofolate + NADP+ <=> Folate + NADPH + H+ (R02236, EC 1.5.1.3). Catalysed by dihydrofolate reductase: THMIRHAS_19180.
  Thiosulfate <=> Sulfite. Thiosulfate + Cyanide ion <=> Sulfite + Thiocyanate (R01931, EC 2.8.1.1). Catalysed by thiosulfate sulfurtransferase: THMIRHAS_11110.
  P1,P4-Bis(5'-adenosyl)tetraphosphate <=> ADP. P1,P4-Bis(5'-adenosyl)tetraphosphate + H2O <=> 2 ADP (R00125, EC 3.6.1.41). Catalysed by bis(5'-nucleosyl)-tetraphosphatase (symmetrical): apaH (THMIRHAS_07370).
  AMP <=> Adenine. AMP + H2O <=> Adenine + D-Ribose 5-phosphate (R00182, EC 3.2.2.4). Catalysed by pyrimidine/purine-5'-nucleotide nucleosidase: THMIRHAS_03350.
  Adenosine <=> Adenine. Adenosine + Orthophosphate <=> Adenine + alpha-D-Ribose 1-phosphate (R01561, EC 2.4.2.1). Catalysed by purine-nucleoside/S-methyl-5'-thioadenosine phosphorylase / adenosine deaminase: THMIRHAS_11370; purine/pyrimidine-nucleoside phosphorylase: THMIRHAS_17930.
  AMP <=> Adenine. AMP + Diphosphate <=> Adenine + 5-Phospho-alpha-D-ribose 1-diphosphate (R00190, EC 2.4.2.7). Catalysed by adenine phosphoribosyltransferase: apt (THMIRHAS_01200).
  dATP <=> dADP. dATP + Pyruvate <=> dADP + Phosphoenolpyruvate (R01138, EC 2.7.1.40). Catalysed by pyruvate kinase: pyk-2.
  dADP <=> dAMP. ATP + dAMP <=> ADP + dADP (R01547, EC 2.7.4.3). Catalysed by adenylate kinase: adk.
  dAMP <=> Deoxyadenosine. dAMP + H2O <=> Deoxyadenosine + Orthophosphate (R02088, EC 3.1.3.5). Catalysed by 5'/3'-nucleotidase: surE.
  Cob(I)yrinate a,c diamide <=> Adenosyl cobyrinate a,c diamide. Cob(I)yrinate a,c diamide + ATP <=> Adenosyl cobyrinate a,c diamide + Triphosphate (R05220, EC 2.5.1.17). Catalysed by cob(I)alamin adenosyltransferase: cobO.
  1-(5'-Phosphoribosyl)-5-amino-4-imidazolecarboxamide <=> 5-Amino-4-imidazolecarboxyamide. 1-(5'-Phosphoribosyl)-5-amino-4-imidazolecarboxamide + Diphosphate <=> 5-Amino-4-imidazolecarboxyamide + 5-Phospho-alpha-D-ribose 1-diphosphate (R04378, EC 2.4.2.7). Catalysed by adenine phosphoribosyltransferase: apt.
